One subsystem of AGORA2 Acinetobacter baumannii OIFC109, a genome-scale metabolic model of Acinetobacter baumannii OIFC109, version 2.01: 4 reactions and 7 genes.

- 2,5-Dioxopentanoate + Water + Nicotinamide adenine dinucleotide phosphate <=> 2-Oxoglutarate + 2 proton + Nicotinamide adenine dinucleotide phosphate - reduced in the cytosol. 2,5-dioxopentanoate:NADP+ 5-oxidoreductase (EC 1.2.1.3, 1.2.1.26), encoded by ACIN5109_RS17315 or ACIN5109_RS17080 or ACIN5109_RS06105 or ACIN5109_RS12125. MetaNetX MNXR5727.
- D-ribulose 5-phosphate(2-) <=> D-Arabinose 5-phosphate in the cytosol. arabinose-5-phosphate isomerase (EC 5.3.1.13), encoded by ACIN5109_RS11475. MetaNetX MNXR300.
- L-Ribulose 5-phosphate <=> L-Xylulose 5-phosphate in the cytosol. L-ribulose-5-phosphate 3-epimerase (EC 5.1.3.22, 5.-.-.-), encoded by 903892.3.3453_38.peg. MetaNetX MNXR5347.
- D-Xylonate => 2-Dehydro-3-deoxy-D-xylonate + Water in the cytosol. D-Xylonate hydro-lyase (EC 4.2.1.82), encoded by ACIN5109_RS17320. MetaNetX MNXR8578.

Subsystem: Pentose and glucuronate interconversions